A KEGG organism pathway
Organism: Beijerinckiaceae bacterium MG08 (Prokaryotes > Bacteria > Alphaproteobacteria > unclassified Beijerinckiaceae)
The steps and any description are KEGG's general ones. This genome's genes are matched to them by orthology.
Only part of this genome's gene assignments is listed here.

## Reactions
* Malonyl-CoA + Acyl-carrier protein => Malonyl-[acyl-carrier protein]. Malonyl-CoA + Acyl-carrier protein <=> CoA + Malonyl-[acyl-carrier protein] (R01626, EC 2.3.1.39). Catalysed by [acyl-carrier-protein] S-malonyltransferase: fabD (CU048_10385).

This pathway is Mycolic acid biosynthesis - Beijerinckiaceae bacterium MG08.
KEGG pathway bbai00074
Class: Metabolism > Lipid metabolism

Mycolic acids are alpha-alkyl, beta-hydroxy long-chain fatty acids, which are essential components of the cell walls of mycobacteria and related bacteria such as Nocardia and Rhodococcus. The structures of mycolic acids are composed of a meromycolic chain and an alpha-branch. Functional groups and carbon chain lengths vary depending on the genus, species and strain levels of bacteria. Corynebacteria also synthesize mycolic acids, called corynomycolic acids, which are shorter and less modified than mycobacterial mycolic acids. In mycobacteria, the biosynthetic pathway starts with de novo synthesis and elongation of fatty acids by FAS I and FAS II, respectively. FAS II products undergo further elongation, desaturation and modification to produce meromycolic acids, while carboxylation of very-long-chain acyl-CoA further elongated by FAS I yields carboxyacyl-CoA (alpha-branch). Mycolic beta-ketoester formed by condensation of the activated meromycolic chain and the carboxylated acyl chain, upon reduction, leads to the mature mycolate, TMM (trehalose monomycolate). Mycolyltransferase (Ag85) then catalyzes the transfer of a mycolate from TMM to the cell wall arabinogalactan and to other TMMs to form mAGP and TDM (trehalose dimycolate), respectively.
